AGORA2 Salmonella enterica subsp enterica serovar Enteritidis str PT23, a genome-scale metabolic model of Salmonella enterica subsp enterica serovar Enteritidis str PT23: subsystems with one or two reactions

Toluene degradation
1. (3S)-3-Hydroxyacyl-CoA:NAD+ oxidoreductase (3HACOAOR)
   (Hydroxymethylphenyl)succinyl-CoA + Nicotinamide adenine dinucleotide <=> Benzoylsuccinyl-CoA + proton + Nicotinamide adenine dinucleotide - reduced  (cytosol)
   Genes: SEE23_RS46680 or SEE23_RS32330
2. 4-Carboxymethyl-4-methylbut-2-en-1,4-olide methylmutase (CMMBMM)
   4-Methylmuconolactone <=> 3-Methylmuconolactone  (cytosol)
   Genes: WP_000098736.1

Carbon fixation pathways in prokaryotes
1. 3-Hydroxypropionyl-CoA hydro-lyase (3HPCOAHL)
   3-hydroxypropanoyl-CoA(4-) <=> Water + acryloyl-CoA(4-)  (cytosol)
   Genes: (SEE23_RS32330 or SEE23_RS46680) or (SEE23_RS38540 or WP_001069113.1)

alpha-Linolenic acid metabolism
1. 8-[(1R,2R)-3-oxo-2-{(Z)-pent-2-enyl}cyclopentyl]octanoate:NADP+ 4-oxidoreductase (3OPCPOOR)
   8-[(1R,2R)-3-Oxo-2-{(Z)-pent-2-enyl}cyclopentyl]octanoate + Nicotinamide adenine dinucleotide phosphate <=> 9(S),13(S)-12-Oxo-PDA + proton + Nicotinamide adenine dinucleotide phosphate - reduced  (cytosol)
   Genes: WP_000814354.1

Glycine, serine and threonine metabolism
1. 2-Aminobut-2-enoate aminohydrolase (spontaneous) (ABAH)
   2-Aminobut-2-enoate + Water <=> 2-Oxobutanoate + Ammonium  (cytosol)
   Genes: SEE23_RS37630

Phosphonate and phosphinate metabolism
1. 2 aminoethylphosphonate pyruvate transaminase (AEPPT), EC 2.6.1.37
   (2-Aminoethyl)phosphonate + Pyruvate => L-alanine + Phosphonoacetaldehyde  (cytosol)
   Genes: SEE23_RS39490

Atrazine degradation
1. biuret amidohydrolase (BUAMDH)
   Biuret + Water <=> Allophanate + Ammonium  (cytosol)
   Genes: SEE23_RS42280 or WP_000114987.1
2. Biuret amidohydrolase (BURTADH)
   Biuret + Water + proton <=> Carbon dioxide + Ammonium + Urea  (cytosol)
   Genes: SEE23_RS42280 or WP_000114987.1

Transport, extracellular
1. Benzamide diffusion extracellular to periplasm (BZAMtex)
   Benzamide [extracellular space] <=> Benzamide [periplasm]

Benzoate degradation
1. 1,2-dihydrodihydroxybenzoate dehydrogenase (BZDIOLDH), EC 1.3.1.25
   cis-1,2-dihydroxycyclohexa-3,5-diene-1-carboxylate + Nicotinamide adenine dinucleotide => Catechol + Carbon dioxide + proton + Nicotinamide adenine dinucleotide - reduced  (cytosol)
   Genes: WP_000752163.1
2. 4-Carboxy-2-hydroxymuconate semialdehyde Hydrolase (CHMSAH)
   4-Carboxy-2-hydroxymuconate semialdehyde + Water <=> 4-Carboxy-2-oxo-4-pentenoate + Formate + proton  (cytosol)
   Genes: SEE23_RS34260

C5-branched dibasic acid metabolism
1. (3S)-citryl-CoA oxaloacetate-lyase (acetyl-CoA-forming) (CCOAOAAL)
   (3S)-Citryl-CoA <=> Acetyl-CoA + proton + Oxaloacetate  (cytosol)
   Genes: SEE23_RS41445 or WP_000478653.1

Oxidative phosphorylation
1. Cytochrome c peroxidase (CCP), EC 1.11.1.5
   2 Ferrocytochrome C + Hydrogen peroxide + 2 proton => 2 Ferricytochrome c + 2 Water  (cytosol)
   Genes: WP_000724474.1
2. Inorganic Diphosphatase (PPA), EC 3.6.1.1
   Water + Diphosphate => proton + 2 hydrogenphosphate  (cytosol)
   Genes: (WP_000055079.1 or SEE23_RS30200) or WP_001231952.1

Biosynthesis of siderophore group nonribosomal peptides
1. isochorismatase (ICHORT), EC 3.3.2.1
   Water + Isochorismate => 2,3-Dihydro-2,3-dihydroxybenzoate + Pyruvate  (cytosol)
   Genes: SEE23_RS24945 or WP_001007166.1
2. 2,3-dihydro-2,3-dihydroxybenzoate dehydrogenase (DHBD), EC 1.3.1.28
   2,3-Dihydro-2,3-dihydroxybenzoate + Nicotinamide adenine dinucleotide <=> 2,3-Dihydroxybenzoate + proton + Nicotinamide adenine dinucleotide - reduced  (cytosol)
   Genes: SEE23_RS24940

Nicotine degradation
1. 2,6-dihydroxypseudooxynicotine hydrolase (DHPONHL)
   2,6-Dihydroxypseudooxynicotine + Water <=> 2,6-Dihydroxypyridine + 4-Methylaminobutyrate + proton  (cytosol)
   Genes: SEE23_RS34260
2. 2,3-Dimethylmalate pyruvate-lyase (DMMPL)
   2,3-Dimethylmalate <=> Propionate + Pyruvate  (cytosol)
   Genes: WP_000640013.1

tRNA Charging
1. glutamyl-tRNA reductase (GLUTRR), EC 1.2.1.70
   L-Glutamyl-tRNA(Glu) + proton + Nicotinamide adenine dinucleotide phosphate - reduced => L-Glutamate 1-semialdehyde + Nicotinamide adenine dinucleotide phosphate + tRNA (Glu)  (cytosol)
   Genes: WP_000173208.1 or SEE23_RS39805
2. Glutamyl-tRNA synthetase (GLUTRS), EC 6.1.1.17
   ATP + L-glutamate + tRNA (Glu) => AMP + L-Glutamyl-tRNA(Glu) + Diphosphate  (cytosol)

Inorganic ion metabolism
1. Hg:NADP+ oxidoreductase (HGOR)
   Mercury + Nicotinamide adenine dinucleotide phosphate <=> proton + Hg2+ + Nicotinamide adenine dinucleotide phosphate - reduced  (cytosol)
   Genes: SEE23_RS33805

Xylene degradation
1. 2-Hydroxy-6-oxo-7-methylocta-2,4-dienoate acylhydrolase (HMODAH)
   2-Hydroxy-6-oxo-7-methylocta-2,4-dienoate + Water <=> proton + Isobutyrate, 2-Methylpropanoate + 2-Oxopent-4-enoate  (cytosol)
   Genes: SEE23_RS34260
2. 2-hydroxymuconic semi-aldehyde (m-xylene) (HMSALD)
   Acetate + proton + 2-Oxopent-4-enoate <=> 2-Hydroxy-6-oxo-hept-2,4-dienoate + Water  (cytosol)
   Genes: SEE23_RS34260

Arachidonic acid metabolism
1. Glutathione Peroxidase (HMR_0960), EC 1.11.1.9
   5(S)-HPETE(1-) + 2 Reduced glutathione => 5(S)-HETE + Oxidized glutathione + Water  (cytosol)
   Genes: WP_001181567.1 or SEE23_RS28625

Histone phosphorylation
1. [Protein]-L-serine epimerase (LSERE)
   Protein serine <=> [Protein]-D-serine  (cytosol)
   Genes: SEE23_RS45065 or WP_000201805.1
2. ATP:protein-L-histidine N(pi)-phosphotransferase (PHPT)
   ATP + Protein histidine => ADP + proton + Protein N-pros-phosphohistidine  (cytosol)
   Genes: SEE23_RS46425 or WP_000095689.1 or SEE23_RS27540

Limonene and pinene degradation
1. cis-2-Methyl-5-isopropylhexa-2,5-dienal dehydrogenase (MIPHDDH)
   cis-2-Methyl-5-isopropylhexa-2,5-dienal + Water + Nicotinamide adenine dinucleotide <=> cis-2-Methyl-5-isopropylhexa-2,5-dienoic acid + 2 proton + Nicotinamide adenine dinucleotide - reduced  (cytosol)
   Genes: SEE23_RS33270 or WP_001289141.1 or WP_000799940.1
2. trans-2-Methyl-5-isopropylhexa-2,5-dienal dehydrogenase (TMIPHDH)
   Water + Nicotinamide adenine dinucleotide + trans-2-Methyl-5-isopropylhexa-2,5-dienal <=> 2 proton + Nicotinamide adenine dinucleotide - reduced + trans-2-Methyl-5-isopropylhexa-2,5-dienoic acid  (cytosol)
   Genes: WP_001289141.1 or SEE23_RS33270 or WP_000799940.1

Alkaloid synthesis
1. N-Methylputrescine:Oxygen Oxidoreductase (Deaminating) (NMPTRCOX), EC 1.4.3.6
   N-methylputrescinium(2+) + O2 => 1-methylpyrrolinium + Hydrogen peroxide + Ammonium  (cytosol)
   Genes: WP_001094307.1

Naphthalene degradation
1. Spore photoproduct lyase (EC 4.1.99.-) (NP2MSUCCS)
   2-Methylnaphthalene + Fumarate => Naphthyl-2-methyl-succinic acid  (cytosol)
   Genes: WP_001076978.1
2. Acetyl-CoA:acetoacetyl-CoA transferase, alpha subunit (EC 2.8.3.8) (SNCOAT), EC 2.8.3.-
   Naphthyl-2-methyl-succinic acid + Succinyl-CoA <=> Naphthyl-2-methyl-succinyl-CoA + Succinate  (cytosol)
   Genes: SEE23_RS28550 and SEE23_RS28550

Chloroalkane and chloroalkene degradation
1. 3-Oxopropanoate hydro-lyase (OPHL)
   3-oxopropanoate <=> Water + Propynoate  (cytosol)
   Genes: WP_000157764.1

D-Arginine and D-ornithine metabolism
1. Ornithine racemase (ORNR)
   Ornithine <=> D-ornithinium(1+)  (cytosol)
   Genes: SEE23_RS46680 or SEE23_RS32330

Oxalate metabolism
1. Oxalate:CoA ligase (AMP-forming) (OXACOAL), EC 6.2.1.8
   ATP + Coenzyme A + proton + oxalate(2-) <=> AMP + oxalyl-CoA + Diphosphate  (cytosol)
   Genes: SEE23_RS34230

Cyanoamino acid metabolism
1. (Z)-phenylacetaldehyde-oxime hydro-lyase (PACALDOHL)
   (Z)-Phenylacetaldehyde oxime <=> Benzyl cyanide + Water  (cytosol)
   Genes: SEE23_RS42170 or WP_000976814.1 or SEE23_RS44935 or SEE23_RS36050 or WP_000197907.1

Aminophosphonate metabolism
1. phosphonoacetaldehyde hydrolase (PACTH), EC 3.11.1.1
   Water + Phosphonoacetaldehyde => Acetaldehyde + hydrogenphosphate  (cytosol)
   Genes: WP_001675137.1 or SEE23_RS39495

CoA catabolism
1. (R)-Pantetheine Amidohydrolase (PNTEH), EC 3.5.1.92
   Water + pantetheine => cysteaminium + (R)-Pantothenate  (cytosol)
   Genes: SEE23_RS38470 or WP_000368441.1
2. ATP:Pantothenate 4-Phosphotransferase (r0679), EC 2.7.1.33
   N-[(R)-pantothenoyl]-L-cysteinate + ATP <=> N-((R)-4-Phosphopantothenoyl)-L-cysteine + ADP + proton  (cytosol)
   Genes: SEE23_RS45195

Lipoate metabolism
1. RE1944 (RE1944C), EC 2.3.1.65
   ATP + Lipoate <=> lipoyl-AMP(1-) + Diphosphate  (cytosol)
   Genes: SEE23_RS28720 or SEE23_RS28725

Phosphatidylinositol phosphate metabolism
1. RE3270C
   Water + 1-phosphatidyl-1D-myo-inositol 3-phosphate(3-) <=> 1-phosphatidyl-1D-myo-inositol(1-) + hydrogenphosphate  (cytosol)
   Genes: WP_000106848.1

Carbon fixation in photosynthetic organisms
1. Sedoheptulose 1,7-bisphosphate 1-phosphohydrolase (S17BPH)
   Water + Sedoheptulose 1,7-bisphosphate => hydrogenphosphate + Sedoheptulose 7-phosphate  (cytosol)
   Genes: SEE23_RS33700

Isoquinoline alkaloid biosynthesis
1. S-Adenosyl-L-methionine:unsaturated-phospholipid methyltransferase (SALMMT)
   S-Adenosyl-L-methionine + Phospholipid olefinic fatty acid <=> S-Adenosyl-L-homocysteine + proton + Phospholipid methylene fatty acid  (cytosol)
   Genes: SEE23_RS32390

Selenoamino acid metabolism
1. Se-Adenosylselenohomocysteine Hydrolase (SEAHCYSHYD), EC 3.3.1.1
   Water + Se-Adenosylselenohomocysteine => Adenosine + Selenohomocysteine  (cytosol)
   Genes: WP_001007166.1
2. Selenophosphate Synthase (SELNPS), EC 2.7.9.3
   ATP + Water + Selenide => AMP + hydrogenphosphate + Selenophosphate  (cytosol)
   Genes: SEE23_RS41970 or WP_000434523.1

Bile acid synthesis
1. Alcohol Dehydrogenase Bile Acid Biosynthesis (r0739)
   Nicotinamide adenine dinucleotide + 5beta-cholestane-3alpha,7alpha,26-triol <=> proton + Nicotinamide adenine dinucleotide - reduced + 3alpha,7alpha-dihydroxy-5beta-cholestan-26-al  (cytosol)
   Genes: WP_000645184.1 or WP_000152558.1 or WP_000864924.1 or SEE23_RS40390 or SEE23_RS40120 or SEE23_RS32960